Glycolysis/gluconeogenesis in Staphylococcus aureus subsp aureus MRSA177
Subsystem of AGORA2 Staphylococcus aureus subsp aureus MRSA177, a genome-scale metabolic model of Staphylococcus aureus subsp aureus MRSA177, version 2.01. It holds 33 reactions and 32 genes.

1. 6-phospho-beta-glucosidase, EC 3.2.1.86
   H2O + Salicin 6-phosphate => 2-(Hydroxymethyl)phenol + D-Glucose 6-phosphate  (cytosol)
   Genes: HMPREF9529_RS15115

2. alpha-D-Glucose 6-phosphate ketol-isomerase, EC 5.3.1.9
   D-Glucose 6-phosphate <=> beta-D-glucose 6-phosphate  (cytosol)
   Genes: HMPREF9529_RS11305

3. beta-D-Glucose 6-phosphate ketol-isomerase, EC 5.3.1.9
   beta-D-glucose 6-phosphate <=> D-Fructose 6-phosphate  (cytosol)
   Genes: HMPREF9529_RS11305

4. Phosphofructokinase, EC 2.7.1.11
   ATP + D-Fructose 6-phosphate => ADP + D-Fructose 1,6-bisphosphate + H+  (cytosol)
   Genes: 754026.3.694_22.peg

5. Fructose-Bisphosphate Aldolase, EC 4.1.2.13
   D-Fructose 1,6-bisphosphate <=> Dihydroxyacetone phosphate + Glyceraldehyde 3-phosphate  (cytosol)
   Genes: 754026.3.25_4.peg or 754026.3.789_5.peg

6. Triose-Phosphate Isomerase, EC 5.3.1.1
   Dihydroxyacetone phosphate <=> Glyceraldehyde 3-phosphate  (cytosol)
   Genes: 754026.3.2628_45.peg

7. Glyceraldehyde-3-Phosphate Dehydrogenase, EC 1.2.1.12, 1.2.1.59
   Glyceraldehyde 3-phosphate + NAD+ + phosphate <=> 3-Phospho-D-glyceroyl phosphate + H+ + NADH  (cytosol)

8. Acylphosphatase, EC 3.6.1.7
   3-Phospho-D-glyceroyl phosphate + H2O => 3-Phospho-D-glycerate + H+ + phosphate  (cytosol)
   Genes: HMPREF9529_RS15205

9. Phosphoglycerate Kinase, EC 2.7.2.3
   3-Phospho-D-glycerate + ATP <=> 3-Phospho-D-glyceroyl phosphate + ADP  (cytosol)
   Genes: 754026.3.2627_30.peg

10. D-Glyceraldehyde-3-phosphate:NADP+ oxidoreductase(phosphorylating), EC 1.2.1.13, 1.2.1.59
   Glyceraldehyde 3-phosphate + NADP+ + phosphate <=> 3-Phospho-D-glyceroyl phosphate + H+ + NADPH  (cytosol)
   Genes: 754026.3.2029_12.peg

11. Phosphoglycerate Mutase, EC 5.4.2.1, 5.4.2.11, 5.4.2.12
   D-Glycerate 2-phosphate <=> 3-Phospho-D-glycerate  (cytosol)
   Genes: 754026.3.1891_33.peg or 754026.3.2629_34.peg

12. Fructose-Bisphosphatase, EC 3.1.3.11
   D-Fructose 1,6-bisphosphate + H2O => D-Fructose 6-phosphate + phosphate  (cytosol)
   Genes: 754026.3.114_9.peg

13. Glucose-6-Phosphate Isomerase, EC 5.3.1.9
   D-Glucose 6-phosphate <=> D-Fructose 6-phosphate  (cytosol)
   Genes: 754026.3.1430_27.peg

14. Phosphoglucomutase, EC 5.4.2.2, 5.4.2.5, 5.4.2.8
   D-Glucose 1-phosphate <=> D-Glucose 6-phosphate  (cytosol)

15. Salicin 6 phosphate glucohydrolase, EC 3.2.1.86
   H2O + Salicin 6-phosphate => 2-(Hydroxymethyl)phenol + beta-D-glucose 6-phosphate  (cytosol)
   Genes: HMPREF9529_RS15115

16. Arbutin 6-phosphate glucohydrolase, EC 3.2.1.86
   Arbutin 6-phosphate + H2O => D-Glucose 6-phosphate + Hydroquinone  (cytosol)
   Genes: HMPREF9529_RS15115

17. Arbutin 6-phosphate glucohydrolase, EC 3.2.1.86
   Arbutin 6-phosphate + H2O => beta-D-glucose 6-phosphate + Hydroquinone  (cytosol)
   Genes: HMPREF9529_RS15115

18. alcohol dehydrogenase (ethanol), EC 1.1.1.1, 1.1.1.71
   Ethanol + NAD+ <=> Acetaldehyde + H+ + NADH  (cytosol)
   Genes: HMPREF9529_RS16395 or HMPREF9529_RS14580

19. Aldehyde Dehydrogenase (Acetaldehyde, NAD), EC 1.2.1.3, 1.2.1.5
   Acetaldehyde + H2O + NAD+ => Acetate + 2 H+ + NADH  (cytosol)
   Genes: HMPREF9529_RS08140 or HMPREF9529_RS14235

20. Acetyl Coenzyme A Synthetase, EC 6.2.1.1
   Acetate + ATP + CoA => Acetyl-CoA + AMP + Diphosphate  (cytosol)
   Genes: HMPREF9529_RS07815

21. pyruvate dehydrogenase (dihydrolipoamide) reversible, EC 2.3.1.12
   S-Acetyldihydrolipoamide + CoA <=> Acetyl-CoA + dihydrolipoamide  (cytosol)
   Genes: HMPREF9529_RS10680

22. pyruvate dehydrogenase (dihydrolipoamide dehydrogenase), EC 1.8.1.4
   dihydrolipoamide + NAD+ => H+ + lipoamide + NADH  (cytosol)
   Genes: HMPREF9529_RS06855 or HMPREF9529_RS10675 or HMPREF9529_RS16295

23. Thiamin diphosphate carboxylase
   Acetaldehyde + Thiamine diphosphate <=> Hydroxy ethyl Thiamin diphosphate  (cytosol)
   Genes: HMPREF9529_RS14765

24. aldehyde dehydrogenase D glyceraldehyde NAD
   D-Glyceraldehyde + H2O + NAD+ => D-glycerate + 2 H+ + NADH  (cytosol)
   Genes: HMPREF9529_RS14235 or HMPREF9529_RS08140

25. 6-phospho-beta-glucosidase, EC 3.2.1.86
   6-Phospho-beta-D-glucosyl-(1,4)-D-glucose + H2O => D-Glucose 6-phosphate + D-glucose  (cytosol)
   Genes: HMPREF9529_RS15115

26. aldose 1-epimerase (glucose), reversible, EC 5.1.3.3
   beta D-glucose <=> D-glucose  (cytosol)
   Genes: HMPREF9529_RS09090

27. Hexokinase (D-Glucose:ATP), EC 2.7.1.1, 2.7.1.2
   ATP + D-glucose => ADP + D-Glucose 6-phosphate + H+  (cytosol)
   Genes: HMPREF9529_RS06715

28. Enolase, EC 4.2.1.11
   D-Glycerate 2-phosphate <=> H2O + Phosphoenolpyruvate  (cytosol)
   Genes: 754026.3.2630_3.peg

29. Pyruvate Kinase, EC 2.7.1.40
   ADP + H+ + Phosphoenolpyruvate => ATP + Pyruvate  (cytosol)
   Genes: 754026.3.693_36.peg

30. L-Lactate Dehydrogenase, EC 1.1.1.27
   L-lactate + NAD+ <=> H+ + NADH + Pyruvate  (cytosol)
   Genes: HMPREF9529_RS04280 or HMPREF9529_RS15000

31. fructose-1-phosphate kinase, EC 2.7.1.56
   ATP + D-Fructose 1-phosphate => ADP + D-Fructose 1,6-bisphosphate + H+  (cytosol)
   Genes: HMPREF9529_RS16840 and HMPREF9529_RS09780

32. ATPD-glucose 6-phosphotransferase, EC 2.7.1.1
   ATP + beta D-glucose => ADP + beta-D-glucose 6-phosphate + H+  (cytosol)
   Genes: HMPREF9529_RS06715

33. Phosphofructokinase, EC 2.7.1.11
   ATP + D-Tagatose 6-phosphate => ADP + H+ + D-Tagatose 1,6-biphosphate  (cytosol)
   Genes: (HMPREF9529_RS09780 and HMPREF9529_RS16840) or HMPREF9529_RS07645

Genes: HMPREF9529_RS15115, HMPREF9529_RS07815, HMPREF9529_RS15205, HMPREF9529_RS16395, HMPREF9529_RS14580, HMPREF9529_RS08140, HMPREF9529_RS14235, 754026.3.2630_3.peg, 754026.3.25_4.peg, 754026.3.789_5.peg, 754026.3.114_9.peg, HMPREF9529_RS16840, HMPREF9529_RS09780, HMPREF9529_RS11305, HMPREF9529_RS09090, 754026.3.2029_12.peg, HMPREF9529_RS06715, HMPREF9529_RS04280, HMPREF9529_RS15000, HMPREF9529_RS10680, HMPREF9529_RS06855, HMPREF9529_RS10675, HMPREF9529_RS16295, 754026.3.694_22.peg, HMPREF9529_RS07645, 754026.3.1430_27.peg, 754026.3.2627_30.peg, 754026.3.1891_33.peg, 754026.3.2629_34.peg, 754026.3.693_36.peg, HMPREF9529_RS14765, 754026.3.2628_45.peg